One subsystem of Path2Models BMID000000140808, a genome-scale metabolic model of Rhodothermus marinus SG0.5JP17-172: 2 reactions and 1 gene.
The model assigns no subsystems; reactions are grouped by the KEGG pathway of their KEGG reaction, so a group may be only a fragment of its pathway. Arrows are two-way because the pipeline did not curate directions.

1. 1-hydroxymethylnaphthalene:NAD+ oxidoreductase, EC 1.1.1.1
   H(+) + NADH(2-) + 1-naphthaldehyde <=> (1-naphthyl)methanol + NAD(+)  (intracellular)
   Genes: Rhom172_0119

2. (2-naphthyl)methanol:NAD+ oxidoreductase, EC 1.1.1.1, 1.1.1.90
   H(+) + NADH(2-) + 2-naphthaldehyde <=> (2-naphthyl)methanol + NAD(+)  (intracellular)
   Genes: Rhom172_0119

Subsystem: Naphthalene degradation